Biosynthesis of secondary metabolites - Methylobacterium durans (part 1 of 3)
KEGG pathway mets01110
Organism: Methylobacterium durans (Prokaryotes > Bacteria > Alphaproteobacteria > Methylobacterium)
The steps and any description are KEGG's general ones. This genome's genes are matched to them by orthology.
Class: Pathway map

Valine/isoleucine biosynthesis, pyruvate => valine / 2-oxobutanoate => isoleucine (module M00019, complete in this genome)
1) Pyruvate <=> (S)-2-Acetolactate. (S)-2-Acetolactate + CO2 <=> 2 Pyruvate (R00226, EC 2.2.1.6). Catalysed by acetolactate synthase I/II/III large subunit: DK389_11895, DK389_30805; acetolactate synthase I/III small subunit: DK389_30800.
2) (S)-2-Acetolactate <=> 3-Hydroxy-3-methyl-2-oxobutanoic acid (R05071, EC 1.1.1.86). Catalysed by ketol-acid reductoisomerase: DK389_30790.
3) 3-Hydroxy-3-methyl-2-oxobutanoic acid <=> (R)-2,3-Dihydroxy-3-methylbutanoate. (R)-2,3-Dihydroxy-3-methylbutanoate + NADP+ <=> 3-Hydroxy-3-methyl-2-oxobutanoic acid + NADPH + H+ (R04440, EC 1.1.1.86). Catalysed by ketol-acid reductoisomerase: DK389_30790.
- Alternative to steps 2-3: (S)-2-Acetolactate => (R)-2,3-Dihydroxy-3-methylbutanoate. (R)-2,3-Dihydroxy-3-methylbutanoate + NADP+ <=> (S)-2-Acetolactate + NADPH + H+ (R04439, EC 1.1.1.86). Catalysed by ketol-acid reductoisomerase: DK389_30790.
4) (R)-2,3-Dihydroxy-3-methylbutanoate <=> 3-Methyl-2-oxobutanoic acid. (R)-2,3-Dihydroxy-3-methylbutanoate <=> 3-Methyl-2-oxobutanoic acid + H2O (R04441, EC 4.2.1.9). Catalysed by dihydroxy-acid dehydratase: DK389_07410, ilvD (DK389_19880).
5) 3-Methyl-2-oxobutanoic acid <=> L-Valine. L-Valine + 2-Oxoglutarate <=> 3-Methyl-2-oxobutanoic acid + L-Glutamate (R01214, EC 2.6.1.42). Catalysed by branched-chain amino acid aminotransferase: DK389_07295, DK389_11900, DK389_27270.
6) New starting compound: 2-Oxobutanoate <=> (S)-2-Aceto-2-hydroxybutanoate. Pyruvate + 2-Oxobutanoate <=> (S)-2-Aceto-2-hydroxybutanoate + CO2 (R08648, EC 2.2.1.6). Catalysed by acetolactate synthase I/II/III large subunit: DK389_11895, DK389_30805; acetolactate synthase I/III small subunit: DK389_30800.
7) (S)-2-Aceto-2-hydroxybutanoate <=> (R)-3-Hydroxy-3-methyl-2-oxopentanoate (R05069, EC 1.1.1.86). Catalysed by ketol-acid reductoisomerase: DK389_30790.
8) (R)-3-Hydroxy-3-methyl-2-oxopentanoate <=> (R)-2,3-Dihydroxy-3-methylpentanoate. (R)-2,3-Dihydroxy-3-methylpentanoate + NADP+ <=> (R)-3-Hydroxy-3-methyl-2-oxopentanoate + NADPH + H+ (R05068, EC 1.1.1.86). Catalysed by ketol-acid reductoisomerase: DK389_30790.
9) (R)-2,3-Dihydroxy-3-methylpentanoate <=> (S)-3-Methyl-2-oxopentanoic acid. (R)-2,3-Dihydroxy-3-methylpentanoate <=> (S)-3-Methyl-2-oxopentanoic acid + H2O (R05070, EC 4.2.1.9). Catalysed by dihydroxy-acid dehydratase: DK389_07410, ilvD.
10) (S)-3-Methyl-2-oxopentanoic acid <=> L-Isoleucine. L-Isoleucine + 2-Oxoglutarate <=> (S)-3-Methyl-2-oxopentanoic acid + L-Glutamate (R02199, EC 2.6.1.42). Catalysed by branched-chain amino acid aminotransferase: DK389_07295, DK389_11900, DK389_27270.

Histidine biosynthesis, PRPP => histidine (module M00026, complete in this genome)
1) 5-Phospho-alpha-D-ribose 1-diphosphate <=> 1-(5-Phospho-D-ribosyl)-ATP. 1-(5-Phospho-D-ribosyl)-ATP + Diphosphate <=> ATP + 5-Phospho-alpha-D-ribose 1-diphosphate (R01071, EC 2.4.2.17). Catalysed by ATP phosphoribosyltransferase: DK389_11220; ATP phosphoribosyltransferase regulatory subunit: DK389_11225.
2) 1-(5-Phospho-D-ribosyl)-ATP <=> Phosphoribosyl-AMP. 1-(5-Phospho-D-ribosyl)-ATP + H2O <=> Phosphoribosyl-AMP + Diphosphate (R04035, EC 3.6.1.31). Catalysed by phosphoribosyl-ATP pyrophosphohydrolase: DK389_00555.
3) Phosphoribosyl-AMP <=> 5-(5-Phospho-D-ribosylaminoformimino)-1-(5-phosphoribosyl)-imidazole-4-carboxamide. Phosphoribosyl-AMP + H2O <=> 5-(5-Phospho-D-ribosylaminoformimino)-1-(5-phosphoribosyl)-imidazole-4-carboxamide (R04037, EC 3.5.4.19). Catalysed by phosphoribosyl-AMP cyclohydrolase: DK389_29545.
4) 5-(5-Phospho-D-ribosylaminoformimino)-1-(5-phosphoribosyl)-imidazole-4-carboxamide <=> N-(5'-Phospho-D-1'-ribulosylformimino)-5-amino-1-(5''-phospho-D-ribosyl)-4-imidazolecarboxamide (R04640, EC 5.3.1.16). Catalysed by phosphoribosylformimino-5-aminoimidazole carboxamide ribotide isomerase: hisA (DK389_00570), DK389_20675.
5) N-(5'-Phospho-D-1'-ribulosylformimino)-5-amino-1-(5''-phospho-D-ribosyl)-4-imidazolecarboxamide <=> D-erythro-1-(Imidazol-4-yl)glycerol 3-phosphate. N-(5'-Phospho-D-1'-ribulosylformimino)-5-amino-1-(5''-phospho-D-ribosyl)-4-imidazolecarboxamide + L-Glutamine <=> D-erythro-1-(Imidazol-4-yl)glycerol 3-phosphate + 1-(5'-Phosphoribosyl)-5-amino-4-imidazolecarboxamide + L-Glutamate (R04558, EC 4.3.2.10). Catalysed by imidazole glycerol-phosphate synthase subunit HisF: DK389_00560; imidazole glycerol-phosphate synthase subunit HisH: DK389_00575.
6) D-erythro-1-(Imidazol-4-yl)glycerol 3-phosphate <=> 3-(Imidazol-4-yl)-2-oxopropyl phosphate. D-erythro-1-(Imidazol-4-yl)glycerol 3-phosphate <=> 3-(Imidazol-4-yl)-2-oxopropyl phosphate + H2O (R03457, EC 4.2.1.19). Catalysed by imidazoleglycerol-phosphate dehydratase: DK389_00585.
7) 3-(Imidazol-4-yl)-2-oxopropyl phosphate <=> L-Histidinol phosphate. L-Histidinol phosphate + 2-Oxoglutarate <=> 3-(Imidazol-4-yl)-2-oxopropyl phosphate + L-Glutamate (R03243, EC 2.6.1.9). Catalysed by histidinol-phosphate aminotransferase: DK389_10905.
8) L-Histidinol phosphate <=> L-Histidinol. L-Histidinol phosphate + H2O <=> L-Histidinol + Orthophosphate (R03013, EC 3.1.3.15). Catalysed by histidinol-phosphatase: hisN (DK389_00420).
9) L-Histidinol <=> L-Histidinal. L-Histidinol + NAD+ <=> L-Histidinal + NADH + H+ (R03012, EC 1.1.1.23). Catalysed by histidinol dehydrogenase: hisD (DK389_11055).
10) L-Histidinal <=> L-Histidine. L-Histidinal + H2O + NAD+ <=> L-Histidine + NADH + H+ (R01163, EC 1.1.1.23). Catalysed by histidinol dehydrogenase: hisD.

Threonine biosynthesis, aspartate => homoserine => threonine (module M00018, complete in this genome)
1) L-Aspartate <=> 4-Phospho-L-aspartate. ATP + L-Aspartate <=> ADP + 4-Phospho-L-aspartate (R00480, EC 2.7.2.4). Catalysed by aspartate kinase: DK389_17280.
2) 4-Phospho-L-aspartate <=> L-Aspartate 4-semialdehyde. L-Aspartate 4-semialdehyde + Orthophosphate + NADP+ <=> 4-Phospho-L-aspartate + NADPH + H+ (R02291, EC 1.2.1.11). Catalysed by aspartate-semialdehyde dehydrogenase: DK389_00930.
3) L-Aspartate 4-semialdehyde <=> L-Homoserine. L-Homoserine + NAD+ <=> L-Aspartate 4-semialdehyde + NADH + H+ (R01773, EC 1.1.1.3). Catalysed by homoserine dehydrogenase: DK389_19900. Alternatively: L-Homoserine + NADP+ <=> L-Aspartate 4-semialdehyde + NADPH + H+ (R01775, EC 1.1.1.3). Catalysed by homoserine dehydrogenase: DK389_19900.
4) L-Homoserine <=> O-Phospho-L-homoserine. ATP + L-Homoserine <=> ADP + O-Phospho-L-homoserine (R01771, EC 2.7.1.39). Catalysed by homoserine kinase type II: thrB (DK389_07125).
5) O-Phospho-L-homoserine <=> L-Threonine. O-Phospho-L-homoserine + H2O <=> L-Threonine + Orthophosphate (R01466, EC 4.2.3.1). Catalysed by threonine synthase: DK389_00270.

Lycopene biosynthesis, geranylgeranyl-PP => lycopene (module M00097, complete in this genome)
1) Geranylgeranyl diphosphate <=> Prephytoene diphosphate. 2 Geranylgeranyl diphosphate <=> Diphosphate + Prephytoene diphosphate (R02065, EC 2.5.1.32). Catalysed by 15-cis-phytoene synthase: DK389_00985, DK389_29280.
2) Prephytoene diphosphate <=> 15-cis-Phytoene. Prephytoene diphosphate <=> Diphosphate + 15-cis-Phytoene (R04218, EC 2.5.1.32). Catalysed by 15-cis-phytoene synthase: DK389_00985, DK389_29280.
3) 15-cis-Phytoene <=> 15,9'-dicis-Phytofluene. Reaction R09653. No gene is listed for this step.
4) 15,9'-dicis-Phytofluene <=> 9,15,9'-tricis-zeta-Carotene. Reaction R09654. No gene is listed for this step.
5) 9,15,9'-tricis-zeta-Carotene <=> 9,9'-dicis-zeta-Carotene. Reaction R09655. No gene is listed for this step.
6) 9,9'-dicis-zeta-Carotene <=> 7,9,9'-tricis-Neurosporene. Reaction R09656. No gene is listed for this step.
7) 7,9,9'-tricis-Neurosporene <=> 7,9,7',9'-tetracis-Lycopene. Reaction R09658. No gene is listed for this step.
8) 7,9,7',9'-tetracis-Lycopene <=> Lycopene. Reaction R07512. No gene is listed for this step.
9) From the product of step 2: 15-cis-Phytoene <=> all-trans-Phytofluene. 15-cis-Phytoene + Acceptor <=> all-trans-Phytofluene + Reduced acceptor (R09692, EC 1.3.99.28, 1.3.99.29, 1.3.99.31). Catalysed by phytoene desaturase: DK389_00990.
10) all-trans-Phytofluene <=> all-trans-zeta-Carotene. all-trans-Phytofluene + Acceptor <=> all-trans-zeta-Carotene + Reduced acceptor (R04787, EC 1.3.99.28, 1.3.99.29, 1.3.99.31). Catalysed by phytoene desaturase: DK389_00990.
11) all-trans-zeta-Carotene <=> all-trans-Neurosporene. all-trans-zeta-Carotene + Reduced acceptor + Oxygen <=> all-trans-Neurosporene + 2 H2O + Acceptor (R04798, EC 1.3.99.26, 1.3.99.28, 1.3.99.31). Catalysed by phytoene desaturase: DK389_00990.
12) all-trans-Neurosporene <=> Lycopene. all-trans-Neurosporene + Reduced acceptor + Oxygen <=> Lycopene + Acceptor + 2 H2O (R04800, EC 1.3.99.26, 1.3.99.31). Catalysed by phytoene desaturase: DK389_00990.

Spirilloxanthin biosynthesis, bacteria, lycopene => spirilloxanthin (module M01039, complete in this genome)
1) Lycopene <=> 1-Hydroxy-1,2-dihydrolycopene. Lycopene + H2O <=> 1-Hydroxy-1,2-dihydrolycopene (R07519, EC 4.2.1.131). Catalysed by carotenoid 1,2-hydratase: DK389_31460.
2) 1-Hydroxy-1,2-dihydrolycopene <=> 3,4-Dehydrorhodopin. 1-Hydroxy-1,2-dihydrolycopene + Acceptor <=> 3,4-Dehydrorhodopin + Reduced acceptor (R07520, EC 1.3.99.27). Catalysed by 1-hydroxycarotenoid 3,4-desaturase: DK389_31455.
3) 3,4-Dehydrorhodopin <=> Anhydrorhodovibrin. 3,4-Dehydrorhodopin + S-Adenosyl-L-methionine <=> Anhydrorhodovibrin + S-Adenosyl-L-homocysteine (R07521, EC 2.1.1.210). Catalysed by demethylspheroidene O-methyltransferase: DK389_31445.
4) Anhydrorhodovibrin <=> Rhodovibrin. Anhydrorhodovibrin + H2O <=> Rhodovibrin (R07522, EC 4.2.1.131). Catalysed by carotenoid 1,2-hydratase: DK389_31460.
5) Rhodovibrin <=> Hydroxyspirilloxanthin (R07523, EC 1.3.99.27). Catalysed by 1-hydroxycarotenoid 3,4-desaturase: DK389_31455.
6) Hydroxyspirilloxanthin <=> Spirilloxanthin. Hydroxyspirilloxanthin + S-Adenosyl-L-methionine <=> Spirilloxanthin + S-Adenosyl-L-homocysteine (R07524, EC 2.1.1.210). Catalysed by demethylspheroidene O-methyltransferase: DK389_31445.

Leucine biosynthesis, 2-oxoisovalerate => 2-oxoisocaproate (module M00432, complete in this genome)
1) 3-Methyl-2-oxobutanoic acid + Acetyl-CoA <=> alpha-Isopropylmalate. alpha-Isopropylmalate + CoA <=> Acetyl-CoA + 3-Methyl-2-oxobutanoic acid + H2O (R01213, EC 2.3.3.13). Catalysed by 2-isopropylmalate synthase: DK389_09320.
2) alpha-Isopropylmalate <=> (2R,3S)-3-Isopropylmalate. alpha-Isopropylmalate <=> 2-Isopropylmaleate + H2O (R03968, EC 4.2.1.33). Catalysed by 3-isopropylmalate/(R)-2-methylmalate dehydratase large subunit: leuC (DK389_23385); 3-isopropylmalate/(R)-2-methylmalate dehydratase small subunit: leuD (DK389_18830), leuD (DK389_23390). Then: (2R,3S)-3-Isopropylmalate <=> 2-Isopropylmaleate + H2O (R04001, EC 4.2.1.33). Catalysed by 3-isopropylmalate/(R)-2-methylmalate dehydratase large subunit: leuC; 3-isopropylmalate/(R)-2-methylmalate dehydratase small subunit: leuD.
3) (2R,3S)-3-Isopropylmalate => 4-Methyl-2-oxopentanoate. (2R,3S)-3-Isopropylmalate + NAD+ <=> (2S)-2-Isopropyl-3-oxosuccinate + NADH + H+ (R04426, EC 1.1.1.85). Catalysed by 3-isopropylmalate dehydrogenase: leuB (DK389_00915). Then: 4-Methyl-2-oxopentanoate + CO2 <=> (2S)-2-Isopropyl-3-oxosuccinate (R01652). Non-enzymatic.

dTDP-L-Rha biosynthesis, Glc-1P => dTDP-L-Rha (module M00793, complete in this genome)
1) D-Glucose 1-phosphate <=> dTDP-glucose. dTTP + D-Glucose 1-phosphate <=> Diphosphate + dTDP-glucose (R02328, EC 2.7.7.24). Catalysed by glucose-1-phosphate thymidylyltransferase: rfbA (DK389_12210).
2) dTDP-glucose <=> dTDP-4-oxo-6-deoxy-D-glucose. dTDP-glucose <=> dTDP-4-oxo-6-deoxy-D-glucose + H2O (R06513, EC 4.2.1.46). Catalysed by dTDP-glucose 4,6-dehydratase: rfbB (DK389_12220).
3) dTDP-4-oxo-6-deoxy-D-glucose <=> dTDP-4-dehydro-beta-L-rhamnose (R06514, EC 5.1.3.13). Catalysed by dTDP-4-dehydrorhamnose 3,5-epimerase: rfbC (DK389_12225).
4) dTDP-4-dehydro-beta-L-rhamnose <=> dTDP-L-rhamnose. dTDP-L-rhamnose + NADP+ <=> dTDP-4-dehydro-beta-L-rhamnose + NADPH + H+ (R02777, EC 1.1.1.133). Catalysed by dTDP-4-dehydrorhamnose reductase: rfbD (DK389_12215).

Aerobactin biosynthesis, lysine => aerobactin (module M00918, complete in this genome)
1) L-Lysine <=> N6-Hydroxy-L-lysine. L-Lysine + Oxygen + NADPH + H+ <=> N6-Hydroxy-L-lysine + NADP+ + H2O (R00448, EC 1.14.13.59). Catalysed by lysine N6-hydroxylase: DK389_06835.
2) N6-Hydroxy-L-lysine <=> N6-Acetyl-N6-hydroxy-L-lysine. Acetyl-CoA + N6-Hydroxy-L-lysine <=> CoA + N6-Acetyl-N6-hydroxy-L-lysine (R03168, EC 2.3.1.102). Catalysed by acetyl CoA:N6-hydroxylysine acetyl transferase: DK389_06845.
3) N6-Acetyl-N6-hydroxy-L-lysine + Citrate <=> N2-Citryl-N6-acetyl-N6-hydroxy-L-lysine. Citrate + N6-Acetyl-N6-hydroxy-L-lysine + ATP <=> N2-Citryl-N6-acetyl-N6-hydroxy-L-lysine + AMP + Diphosphate (R10090, EC 6.3.2.38). Catalysed by N2-citryl-N6-acetyl-N6-hydroxylysine synthase: DK389_06850.
4) N2-Citryl-N6-acetyl-N6-hydroxy-L-lysine <=> Aerobactin. N2-Citryl-N6-acetyl-N6-hydroxy-L-lysine + N6-Acetyl-N6-hydroxy-L-lysine + ATP <=> Aerobactin + AMP + Diphosphate (R10091, EC 6.3.2.39). Catalysed by aerobactin synthase: DK389_06840.

Cysteine biosynthesis, serine => cysteine (module M00021, complete in this genome)
1) L-Serine <=> O-Acetyl-L-serine. L-Serine + Acetyl-CoA <=> O-Acetyl-L-serine + CoA (R00586, EC 2.3.1.30). Catalysed by serine O-acetyltransferase: cysE (DK389_05020), cysE (DK389_29595).
2) O-Acetyl-L-serine + Hydrogen sulfide <=> L-Cysteine. O-Acetyl-L-serine + Hydrogen sulfide <=> L-Cysteine + Acetate (R00897, EC 2.5.1.47). Catalysed by cysteine synthase: DK389_12000, cysK (DK389_13520).

Riboflavin biosynthesis, plants and bacteria, GTP => riboflavin/FMN/FAD (module M00125, partly present)
1) GTP <=> 2,5-Diamino-6-(5-phospho-D-ribosylamino)pyrimidin-4(3H)-one. GTP + 4 H2O <=> Formate + 2,5-Diamino-6-(5-phospho-D-ribosylamino)pyrimidin-4(3H)-one + 2 Orthophosphate (R00425, EC 3.5.4.25). Catalysed by 3,4-dihydroxy 2-butanone 4-phosphate synthase / GTP cyclohydrolase II: ribB (DK389_19075).
2) 2,5-Diamino-6-(5-phospho-D-ribosylamino)pyrimidin-4(3H)-one <=> 5-Amino-6-(5'-phosphoribosylamino)uracil. 2,5-Diamino-6-(5-phospho-D-ribosylamino)pyrimidin-4(3H)-one + H2O <=> 5-Amino-6-(5'-phosphoribosylamino)uracil + Ammonia (R03459, EC 3.5.4.26). Catalysed by diaminohydroxyphosphoribosylaminopyrimidine deaminase / 5-amino-6-(5-phosphoribosylamino)uracil reductase: ribD (DK389_04220).
3) 5-Amino-6-(5'-phosphoribosylamino)uracil <=> 5-Amino-6-(5'-phospho-D-ribitylamino)uracil. 5-Amino-6-(5'-phospho-D-ribitylamino)uracil + NADP+ <=> 5-Amino-6-(5'-phosphoribosylamino)uracil + NADPH + H+ (R03458, EC 1.1.1.193). Catalysed by diaminohydroxyphosphoribosylaminopyrimidine deaminase / 5-amino-6-(5-phosphoribosylamino)uracil reductase: ribD.
4) 5-Amino-6-(5'-phospho-D-ribitylamino)uracil <=> 5-Amino-6-(1-D-ribitylamino)uracil. Reaction R07280. No gene is listed for this step.
5) New starting compound: D-Ribulose 5-phosphate <=> L-3,4-Dihydroxybutan-2-one 4-phosphate. D-Ribulose 5-phosphate <=> L-3,4-Dihydroxybutan-2-one 4-phosphate + Formate (R07281, EC 4.1.99.12). Catalysed by 3,4-dihydroxy 2-butanone 4-phosphate synthase / GTP cyclohydrolase II: ribB.
6) 5-Amino-6-(1-D-ribitylamino)uracil + L-3,4-Dihydroxybutan-2-one 4-phosphate <=> 6,7-Dimethyl-8-(D-ribityl)lumazine. 5-Amino-6-(1-D-ribitylamino)uracil + L-3,4-Dihydroxybutan-2-one 4-phosphate <=> 6,7-Dimethyl-8-(D-ribityl)lumazine + 2 H2O + Orthophosphate (R04457, EC 2.5.1.78). Catalysed by 6,7-dimethyl-8-ribityllumazine synthase: DK389_04210.
7) 6,7-Dimethyl-8-(D-ribityl)lumazine <=> Riboflavin. 2 6,7-Dimethyl-8-(D-ribityl)lumazine <=> Riboflavin + 5-Amino-6-(1-D-ribitylamino)uracil (R00066, EC 2.5.1.9). Catalysed by riboflavin synthase: DK389_04215.
8) Riboflavin <=> FMN. ATP + Riboflavin <=> ADP + FMN (R00549, EC 2.7.1.26). Catalysed by riboflavin kinase / FMN adenylyltransferase: DK389_11565.
9) FMN <=> FAD. ATP + FMN <=> Diphosphate + FAD (R00161, EC 2.7.7.2). Catalysed by riboflavin kinase / FMN adenylyltransferase: DK389_11565.

Photorespiration (module M00532, partly present)
1) D-Ribulose 1,5-bisphosphate <=> 2-Phosphoglycolate + 3-Phospho-D-glycerate. Reaction R03140. No gene is listed for this step.
2) 2-Phosphoglycolate <=> Glycolate. 2-Phosphoglycolate + H2O <=> Glycolate + Orthophosphate (R01334, EC 3.1.3.18). Catalysed by phosphoglycolate phosphatase: DK389_01510, DK389_04170, DK389_17140.
3) Glycolate + Oxygen <=> Glyoxylate + Hydrogen peroxide (R00475, EC 1.1.3.15). Catalysed by glycolate dehydrogenase FAD-linked subunit: DK389_11810; glycolate dehydrogenase FAD-binding subunit: DK389_17015; glycolate dehydrogenase iron-sulfur subunit: DK389_17020.
4) Hydrogen peroxide <=> Oxygen. 2 Hydrogen peroxide <=> Oxygen + 2 H2O (R00009, EC 1.11.1.6). Catalysed by catalase: DK389_02140, DK389_18735, DK389_19655, DK389_30445.
5) From the product of step 3: Glyoxylate + L-Glutamate <=> 2-Oxoglutarate + Glycine. Glycine + 2-Oxoglutarate <=> Glyoxylate + L-Glutamate (R00372, EC 2.6.1.44). Catalysed by alanine-glyoxylate transaminase / serine-glyoxylate transaminase / serine-pyruvate transaminase: DK389_04815, DK389_15325.
- Alternative to step 5: Glyoxylate => Glycine. L-Alanine + Glyoxylate <=> Pyruvate + Glycine (R00369, EC 2.6.1.44). Catalysed by alanine-glyoxylate transaminase / serine-glyoxylate transaminase / serine-pyruvate transaminase: DK389_04815, DK389_15325.
6) Glycine <=> L-Serine. 5,10-Methylenetetrahydrofolate + Glycine + H2O <=> Tetrahydrofolate + L-Serine (R00945, EC 2.1.2.1). Catalysed by glycine hydroxymethyltransferase: glyA (DK389_04230).
7) L-Serine + Glyoxylate <=> Hydroxypyruvate + Glycine (R00588, EC 2.6.1.45). Catalysed by alanine-glyoxylate transaminase / serine-glyoxylate transaminase / serine-pyruvate transaminase: DK389_04815, DK389_15325.
8) Hydroxypyruvate <=> D-Glycerate. D-Glycerate + NAD+ <=> Hydroxypyruvate + NADH + H+ (R01388, EC 1.1.1.26). Catalysed by glyoxylate reductase: DK389_07355.
9) D-Glycerate <=> 3-Phospho-D-glycerate. Reaction R01514. No gene is listed for this step.
10) From the product of step 7: Glycine <=> Ammonia. Glycine + Tetrahydrofolate + NAD+ <=> 5,10-Methylenetetrahydrofolate + Ammonia + CO2 + NADH + H+ (R01221, EC 1.4.1.27). Catalysed by glycine cleavage system P protein (glycine dehydrogenase): gcvP (DK389_31080); dihydrolipoyl dehydrogenase: DK389_01125, DK389_12430, lpdA (DK389_26210); glycine cleavage system T protein (aminomethyltransferase): DK389_27525, DK389_31090; glycine cleavage system H protein: gcvH (DK389_31085).

Lysine biosynthesis, DAP aminotransferase pathway, aspartate => lysine (module M00527, partly present)
1) L-Aspartate <=> 4-Phospho-L-aspartate. Reaction R00480 (DK389_17280), as in step 1 of module M00018.
2) 4-Phospho-L-aspartate <=> L-Aspartate 4-semialdehyde. Reaction R02291 (DK389_00930), as in step 2 of module M00018.
3) L-Aspartate 4-semialdehyde <=> (2S,4S)-4-Hydroxy-2,3,4,5-tetrahydrodipicolinate. L-Aspartate 4-semialdehyde + Pyruvate <=> (2S,4S)-4-Hydroxy-2,3,4,5-tetrahydrodipicolinate + H2O (R10147, EC 4.3.3.7). Catalysed by 4-hydroxy-tetrahydrodipicolinate synthase: DK389_15505, DK389_23700.
4) (2S,4S)-4-Hydroxy-2,3,4,5-tetrahydrodipicolinate <=> 2,3,4,5-Tetrahydrodipicolinate. 2,3,4,5-Tetrahydrodipicolinate + NAD+ + H2O <=> (2S,4S)-4-Hydroxy-2,3,4,5-tetrahydrodipicolinate + NADH + H+ (R04198, EC 1.17.1.8). Catalysed by 4-hydroxy-tetrahydrodipicolinate reductase: DK389_11850. Alternatively: 2,3,4,5-Tetrahydrodipicolinate + NADP+ + H2O <=> (2S,4S)-4-Hydroxy-2,3,4,5-tetrahydrodipicolinate + NADPH + H+ (R04199, EC 1.17.1.8). Catalysed by 4-hydroxy-tetrahydrodipicolinate reductase: DK389_11850.
5) 2,3,4,5-Tetrahydrodipicolinate <=> LL-2,6-Diaminoheptanedioate. Reaction R07613. No gene is listed for this step.
6) LL-2,6-Diaminoheptanedioate <=> meso-2,6-Diaminoheptanedioate (R02735, EC 5.1.1.7). Catalysed by diaminopimelate epimerase: DK389_30765.
7) meso-2,6-Diaminoheptanedioate <=> L-Lysine. meso-2,6-Diaminoheptanedioate <=> L-Lysine + CO2 (R00451, EC 4.1.1.20). Catalysed by diaminopimelate decarboxylase: lysA (DK389_15725).

Heme biosynthesis, plants and bacteria, glutamate => heme (module M00121, partly present)
1) L-Glutamate <=> L-Glutamyl-tRNA(Glu). tRNA(Glu) + L-Glutamate + ATP <=> L-Glutamyl-tRNA(Glu) + Diphosphate + AMP (R05578, EC 6.1.1.17). Catalysed by glutamyl-tRNA synthetase: DK389_03545, DK389_16730.
2) L-Glutamyl-tRNA(Glu) <=> (S)-4-Amino-5-oxopentanoate. Reaction R04109. No gene is listed for this step.
3) (S)-4-Amino-5-oxopentanoate <=> 5-Aminolevulinate. Reaction R02272. No gene is listed for this step.
4) 5-Aminolevulinate <=> Porphobilinogen. 2 5-Aminolevulinate <=> Porphobilinogen + 2 H2O (R00036, EC 4.2.1.24). Catalysed by porphobilinogen synthase: DK389_06445.
5) Porphobilinogen <=> Hydroxymethylbilane. 4 Porphobilinogen + H2O <=> Hydroxymethylbilane + 4 Ammonia (R00084, EC 2.5.1.61). Catalysed by hydroxymethylbilane synthase: DK389_01700.
6) Hydroxymethylbilane <=> Uroporphyrinogen III. Reaction R03165. No gene is listed for this step.
7) Uroporphyrinogen III <=> Coproporphyrinogen III. Uroporphyrinogen III <=> Coproporphyrinogen III + 4 CO2 (R03197, EC 4.1.1.37). Catalysed by uroporphyrinogen decarboxylase: DK389_11195.
8) Coproporphyrinogen III <=> Protoporphyrinogen IX. Coproporphyrinogen III + Oxygen <=> Protoporphyrinogen IX + 2 CO2 + 2 H2O (R03220, EC 1.3.3.3). Catalysed by coproporphyrinogen III oxidase: DK389_00625. Alternatively: Coproporphyrinogen III + 2 S-Adenosyl-L-methionine <=> Protoporphyrinogen IX + 2 CO2 + 2 L-Methionine + 2 5'-Deoxyadenosine (R06895, EC 1.3.98.3). Catalysed by oxygen-independent coproporphyrinogen III oxidase: hemN (DK389_02265).
9) Protoporphyrinogen IX => Protoporphyrin. Protoporphyrinogen IX + 3 Acceptor <=> Protoporphyrin + 3 Reduced acceptor (R12605, EC 1.3.99.-). Catalysed by protoporphyrinogen IX oxidase: hemJ (DK389_11200).
10) Protoporphyrin <=> Heme. Protoporphyrin + Fe2+ <=> Heme + 2 H+ (R00310, EC 4.98.1.1). Catalysed by protoporphyrin/coproporphyrin ferrochelatase: DK389_10845.

C5 isoprenoid biosynthesis, non-mevalonate pathway (module M00096, partly present)
1) D-Glyceraldehyde 3-phosphate + Pyruvate <=> 1-Deoxy-D-xylulose 5-phosphate. Reaction R05636. No gene is listed for this step.
2) 1-Deoxy-D-xylulose 5-phosphate <=> 2-C-Methyl-D-erythritol 4-phosphate. 2-C-Methyl-D-erythritol 4-phosphate + NADP+ <=> 1-Deoxy-D-xylulose 5-phosphate + NADPH + H+ (R05688, EC 1.1.1.267). Catalysed by 1-deoxy-D-xylulose-5-phosphate reductoisomerase: DK389_16670.
3) 2-C-Methyl-D-erythritol 4-phosphate <=> 4-(Cytidine 5'-diphospho)-2-C-methyl-D-erythritol. 2-C-Methyl-D-erythritol 4-phosphate + CTP <=> 4-(Cytidine 5'-diphospho)-2-C-methyl-D-erythritol + Diphosphate (R05633, EC 2.7.7.60). Catalysed by 2-C-methyl-D-erythritol 4-phosphate cytidylyltransferase / 2-C-methyl-D-erythritol 2,4-cyclodiphosphate synthase: ispDF (DK389_26415).
4) 4-(Cytidine 5'-diphospho)-2-C-methyl-D-erythritol <=> 2-Phospho-4-(cytidine 5'-diphospho)-2-C-methyl-D-erythritol. 4-(Cytidine 5'-diphospho)-2-C-methyl-D-erythritol + ATP <=> 2-Phospho-4-(cytidine 5'-diphospho)-2-C-methyl-D-erythritol + ADP (R05634, EC 2.7.1.148). Catalysed by 4-diphosphocytidyl-2-C-methyl-D-erythritol kinase: DK389_17755.
5) 2-Phospho-4-(cytidine 5'-diphospho)-2-C-methyl-D-erythritol <=> 2-C-Methyl-D-erythritol 2,4-cyclodiphosphate. 2-Phospho-4-(cytidine 5'-diphospho)-2-C-methyl-D-erythritol <=> 2-C-Methyl-D-erythritol 2,4-cyclodiphosphate + CMP (R05637, EC 4.6.1.12). Catalysed by 2-C-methyl-D-erythritol 4-phosphate cytidylyltransferase / 2-C-methyl-D-erythritol 2,4-cyclodiphosphate synthase: ispDF.
6) 2-C-Methyl-D-erythritol 2,4-cyclodiphosphate <=> 1-Hydroxy-2-methyl-2-butenyl 4-diphosphate. 2-C-Methyl-D-erythritol 2,4-cyclodiphosphate + 2 Reduced ferredoxin <=> 1-Hydroxy-2-methyl-2-butenyl 4-diphosphate + H2O + 2 Oxidized ferredoxin (R08689, EC 1.17.7.1). Catalysed by (E)-4-hydroxy-3-methylbut-2-enyl-diphosphate synthase: ispG (DK389_11585). Alternatively: 1-Hydroxy-2-methyl-2-butenyl 4-diphosphate + H2O + Oxidized flavodoxin <=> 2-C-Methyl-D-erythritol 2,4-cyclodiphosphate + Reduced flavodoxin (R10859, EC 1.17.7.3). Catalysed by (E)-4-hydroxy-3-methylbut-2-enyl-diphosphate synthase: ispG.
7) 1-Hydroxy-2-methyl-2-butenyl 4-diphosphate <=> Isopentenyl diphosphate. 1-Hydroxy-2-methyl-2-butenyl 4-diphosphate + 2 Reduced ferredoxin + 2 H+ <=> Isopentenyl diphosphate + 2 Oxidized ferredoxin + H2O (R05884, EC 1.17.7.4). Catalysed by 4-hydroxy-3-methylbut-2-en-1-yl diphosphate reductase: DK389_07130.
8) Isopentenyl diphosphate <=> Dimethylallyl diphosphate. Reaction R01123. No gene is listed for this step.

Shikimate pathway, phosphoenolpyruvate + erythrose-4P => chorismate (module M00022, partly present)
1) Phosphoenolpyruvate + D-Erythrose 4-phosphate <=> 2-Dehydro-3-deoxy-D-arabino-heptonate 7-phosphate. Phosphoenolpyruvate + D-Erythrose 4-phosphate + H2O <=> 2-Dehydro-3-deoxy-D-arabino-heptonate 7-phosphate + Orthophosphate (R01826, EC 2.5.1.54). Catalysed by 3-deoxy-7-phosphoheptulonate synthase: DK389_17175.
2) 2-Dehydro-3-deoxy-D-arabino-heptonate 7-phosphate <=> 3-Dehydroquinate. Reaction R03083. No gene is listed for this step.
3) 3-Dehydroquinate <=> 3-Dehydroshikimate. 3-Dehydroquinate <=> 3-Dehydroshikimate + H2O (R03084, EC 4.2.1.10). Catalysed by 3-dehydroquinate dehydratase II: aroQ (DK389_04890).
4) 3-Dehydroshikimate <=> Shikimate. Shikimate + NADP+ <=> 3-Dehydroshikimate + NADPH + H+ (R02413, EC 1.1.1.25). Catalysed by shikimate dehydrogenase: DK389_11170.
5) Shikimate <=> Shikimate 3-phosphate. ATP + Shikimate <=> ADP + Shikimate 3-phosphate (R02412, EC 2.7.1.71). Catalysed by shikimate kinase: DK389_11775.
6) Shikimate 3-phosphate <=> 5-O-(1-Carboxyvinyl)-3-phosphoshikimate. Phosphoenolpyruvate + Shikimate 3-phosphate <=> Orthophosphate + 5-O-(1-Carboxyvinyl)-3-phosphoshikimate (R03460, EC 2.5.1.19). Catalysed by 3-phosphoshikimate 1-carboxyvinyltransferase: aroA (DK389_18655).
7) 5-O-(1-Carboxyvinyl)-3-phosphoshikimate <=> Chorismate. 5-O-(1-Carboxyvinyl)-3-phosphoshikimate <=> Chorismate + Orthophosphate (R01714, EC 4.2.3.5). Catalysed by chorismate synthase: DK389_19070.

Tryptophan biosynthesis, chorismate => tryptophan (module M00023, partly present)
1) Chorismate <=> Anthranilate. Chorismate + Ammonia <=> Anthranilate + Pyruvate + H2O (R00985, EC 4.1.3.27). Catalysed by anthranilate synthase component I: trpE (DK389_16775); anthranilate synthase component II: DK389_16765. Alternatively: Chorismate + L-Glutamine <=> Anthranilate + Pyruvate + L-Glutamate (R00986, EC 4.1.3.27). Catalysed by anthranilate synthase component I: trpE; anthranilate synthase component II: DK389_16765.
2) Anthranilate <=> N-(5-Phospho-D-ribosyl)anthranilate. N-(5-Phospho-D-ribosyl)anthranilate + Diphosphate <=> Anthranilate + 5-Phospho-alpha-D-ribose 1-diphosphate (R01073, EC 2.4.2.18). Catalysed by anthranilate phosphoribosyltransferase: trpD (DK389_16760).
3) N-(5-Phospho-D-ribosyl)anthranilate <=> 1-(2-Carboxyphenylamino)-1-deoxy-D-ribulose 5-phosphate. Reaction R03509. No gene is listed for this step.
4) 1-(2-Carboxyphenylamino)-1-deoxy-D-ribulose 5-phosphate <=> Indoleglycerol phosphate. 1-(2-Carboxyphenylamino)-1-deoxy-D-ribulose 5-phosphate <=> Indoleglycerol phosphate + CO2 + H2O (R03508, EC 4.1.1.48). Catalysed by indole-3-glycerol phosphate synthase: DK389_16755.
